AGORA2 Escherichia coli NC101: Transport, periplasmatic (part 5 of 6)
Organism: Escherichia coli NC101
1142 reactions.

reaction | equation | compartment | EC | gene rule | PMID
MQN7tepp: Menaquinone 7 secretion, periplasmatic | Menaquinone 7 [cytosol] → Menaquinone 7 [periplasm] | several | - | - | -
MQN7tex: Menaquinone 7 diffusion extracellular to periplasm | Menaquinone 7 [extracellular space] ⇌ Menaquinone 7 [periplasm] | several | - | - | -
MRPHN_3GLCtex: Morphine 3-Glucuronide diffusion extracellular to periplasm | Morphine 3-Glucuronide [extracellular space] ⇌ Morphine 3-Glucuronide [periplasm] | several | - | - | -
MRPHN_3GLCt2pp: Glucuronate transport in via proton symport Morphine 3-Glucuronide, periplasmatic | H+ [periplasm] + Morphine 3-Glucuronide [periplasm] → H+ [cytosol] + Morphine 3-Glucuronide [cytosol] | several | - | - | -
MRPHN_6GLCtex: Morphine 6-Glucuronide diffusion extracellular to periplasm | Morphine 6-Glucuronide [extracellular space] ⇌ Morphine 6-Glucuronide [periplasm] | several | - | - | -
MRPHN_6GLCt2pp: Glucuronate transport in via proton symport Morphine 6-Glucuronide, periplasmatic | H+ [periplasm] + Morphine 6-Glucuronide [periplasm] → H+ [cytosol] + Morphine 6-Glucuronide [cytosol] | several | - | - | -
MRPHNtepp: beta-glucuronidase reaction product export Morphine, periplasmatic | Morphine [cytosol] → Morphine [periplasm] | several | - | - | -
MRPHNtex: Morphine diffusion extracellular to periplasm | Morphine [extracellular space] ⇌ Morphine [periplasm] | several | - | - | -
MSO3tex: methanesulfonate diffusion extracellular to periplasm | methanesulfonate [extracellular space] ⇌ methanesulfonate [periplasm] | several | - | - | -
MSO3abcpp: methanesulfonate transport via ABC system (periplasm), periplasmatic | ATP [cytosol] + H2O [cytosol] + methanesulfonate [periplasm] → ADP [cytosol] + H+ [cytosol] + methanesulfonate [cytosol] + phosphate [cytosol] | several | - | - | -
MTHFTepp: Transport of Thf, Extracellular , periplasmatic | 5-Methyltetrahydrofolate [cytosol] → 5-Methyltetrahydrofolate [periplasm] | several | - | - | -
MTZ_GLCtex: Metronidazole Beta-D-Glucuronide diffusion extracellular to periplasm | Metronidazole Beta-D-Glucuronide [extracellular space] ⇌ Metronidazole Beta-D-Glucuronide [periplasm] | several | - | - | -
MTZ_GLCt2pp: Glucuronate transport in via proton symport Metronidazole Beta-D-Glucuronide, periplasmatic | H+ [periplasm] + Metronidazole Beta-D-Glucuronide [periplasm] → H+ [cytosol] + Metronidazole Beta-D-Glucuronide [cytosol] | several | - | - | -
MTZtepp: beta-glucuronidase reaction product export Metronidazole, periplasmatic | Metronidazole [cytosol] → Metronidazole [periplasm] | several | - | - | -
MTZtex: Metronidazole diffusion extracellular to periplasm | Metronidazole [extracellular space] ⇌ Metronidazole [periplasm] | several | - | - | -
NA1tex: Sodium diffusion extracellular to periplasm | Sodium [extracellular space] ⇌ Sodium [periplasm] | several | - | - | -
NACt2rpp: Nicotinic acid transport by proton symport reversible, periplasmatic | H+ [cytosol] + Nicotinate [cytosol] ⇌ H+ [periplasm] + Nicotinate [periplasm] | several | - | - | -
NACtex: Nicotinate diffusion extracellular to periplasm | Nicotinate [extracellular space] ⇌ Nicotinate [periplasm] | several | - | - | -
NAt3_1pp: Sodium Proton Antiporter (H:Na Is 1:1), periplasmatic | H+ [periplasm] + Sodium [cytosol] ⇌ H+ [cytosol] + Sodium [periplasm] | several | - | - | -
NCAMt2rpp: Nicotinamide transport by proton symport reversible, periplasmatic | H+ [cytosol] + Nicotinamide [cytosol] ⇌ H+ [periplasm] + Nicotinamide [periplasm] | several | - | - | -
NCAMtex: Nicotinamide diffusion extracellular to periplasm | Nicotinamide [extracellular space] ⇌ Nicotinamide [periplasm] | several | - | - | -
NCHLPHNCLtex: Nitrosochloramphenicol diffusion extracellular to periplasm | Nitrosochloramphenicol [extracellular space] ⇌ Nitrosochloramphenicol [periplasm] | several | - | - | -
NH4tbpp: Transport of Ammonium ion, periplasmatic | Ammonium [periplasm] ⇌ Ammonium [cytosol] | several | - | - | -
NH4tex: Ammonium diffusion extracellular to periplasm | Ammonium [extracellular space] ⇌ Ammonium [periplasm] | several | - | - | -
NMNtex: NMN diffusion extracellular to periplasm | NMN [extracellular space] ⇌ NMN [periplasm] | several | - | - | -
NMNPpp: NMN permease, periplasmatic | NMN [periplasm] → NMN [cytosol] | several | - | - | -
NO2tex: Nitrite diffusion extracellular to periplasm | Nitrite [extracellular space] ⇌ Nitrite [periplasm] | several | - | - | -
NO2t2pp: nitrite transport in via proton symport, irreversible, periplasmatic | H+ [periplasm] + Nitrite [periplasm] → H+ [cytosol] + Nitrite [cytosol] | several | - | - | -
NO3t7pp: nitrate transport in via nitrite antiport, periplasmatic | Nitrite [cytosol] + Nitrate [periplasm] → Nitrite [periplasm] + Nitrate [cytosol] | several | - | - | -
NO3tex: Nitrate diffusion extracellular to periplasm | Nitrate [extracellular space] ⇌ Nitrate [periplasm] | several | - | - | -
NO3abcpp: nitrate transport via ABC system, periplasmatic | ATP [cytosol] + H2O [cytosol] + Nitrate [periplasm] → ADP [cytosol] + H+ [cytosol] + Nitrate [cytosol] + phosphate [cytosol] | several | 3.6.3.26 | - | -
NO3t2pp: nitrate transport in via proton symport, periplasmatic | H+ [periplasm] + Nitrate [periplasm] → H+ [cytosol] + Nitrate [cytosol] | several | - | - | -
NSLDP_M5_GLCtex: Nisoldipine (M5) Glucuronide diffusion extracellular to periplasm | Nisoldipine (M5) Glucuronide [extracellular space] ⇌ Nisoldipine (M5) Glucuronide [periplasm] | several | - | - | -
NSLDP_M5_GLCt2pp: Glucuronate transport in via proton symport Nisoldipine (M5) Glucuronide, periplasmatic | H+ [periplasm] + Nisoldipine (M5) Glucuronide [periplasm] → H+ [cytosol] + Nisoldipine (M5) Glucuronide [cytosol] | several | - | - | -
NSLDP_M5tepp: beta-glucuronidase reaction product export Nisoldipine (M5), periplasmatic | Nisoldipine (M5) [cytosol] → Nisoldipine (M5) [periplasm] | several | - | - | -
NSLDP_M5tex: Nisoldipine (M5) diffusion extracellular to periplasm | Nisoldipine (M5) [extracellular space] ⇌ Nisoldipine (M5) [periplasm] | several | - | - | -
NVERP_GLCtex: Norverapamil Glucuronide diffusion extracellular to periplasm | Norverapamil Glucuronide [extracellular space] ⇌ Norverapamil Glucuronide [periplasm] | several | - | - | -
NVERP_GLCt2pp: Glucuronate transport in via proton symport Norverapamil Glucuronide, periplasmatic | H+ [periplasm] + Norverapamil Glucuronide [periplasm] → H+ [cytosol] + Norverapamil Glucuronide [cytosol] | several | - | - | -
NVERPtex: Norverapamil diffusion extracellular to periplasm | Norverapamil [extracellular space] ⇌ Norverapamil [periplasm] | several | - | - | -
NZPtex: Nitrazepam, Benzalin, Neozepam diffusion extracellular to periplasm | Nitrazepam, Benzalin, Neozepam [extracellular space] ⇌ Nitrazepam, Benzalin, Neozepam [periplasm] | several | - | - | -
N_OH_PHTN_GLCtex: N-Hydroxylated Phenacetin Glucuronide diffusion extracellular to periplasm | N-Hydroxylated Phenacetin Glucuronide [extracellular space] ⇌ N-Hydroxylated Phenacetin Glucuronide [periplasm] | several | - | - | -
N_OH_PHTN_GLCt2pp: Glucuronate transport in via proton symport N-Hydroxylated Phenacetin Glucuronide, periplasmatic | N-Hydroxylated Phenacetin Glucuronide [periplasm] + H+ [periplasm] → N-Hydroxylated Phenacetin Glucuronide [cytosol] + H+ [cytosol] | several | - | - | -
N_OH_PHTNtepp: beta-glucuronidase reaction product export N-Hydroxylated Phenacetin, periplasmatic | N-Hydroxylated Phenacetin [cytosol] → N-Hydroxylated Phenacetin [periplasm] | several | - | - | -
N_OH_PHTNtex: N-Hydroxylated Phenacetin diffusion extracellular to periplasm | N-Hydroxylated Phenacetin [extracellular space] ⇌ N-Hydroxylated Phenacetin [periplasm] | several | - | - | -
O2t5ipp: O2 transport in via diffusion, periplasmatic | O2 [periplasm] → O2 [cytosol] | several | - | - | -
O2tex: O2 diffusion extracellular to periplasm | O2 [extracellular space] ⇌ O2 [periplasm] | several | - | - | -
OCDCAtex: octadecanoate (n-C18:0) diffusion extracellular to periplasm | octadecanoate (n-C18:0) [extracellular space] ⇌ octadecanoate (n-C18:0) [periplasm] | several | - | - | -
OCDCAt2pp: Octadecanoate transport via proton symport, periplasmatic | H+ [periplasm] + octadecanoate (n-C18:0) [periplasm] → H+ [cytosol] + octadecanoate (n-C18:0) [cytosol] | several | - | - | -
ODSM_EGLTMN_GLCtex: O-Desmethylepigalantamine Glucuronide diffusion extracellular to periplasm | O-Desmethylepigalantamine Glucuronide [extracellular space] ⇌ O-Desmethylepigalantamine Glucuronide [periplasm] | several | - | - | -
ODSM_EGLTMN_GLCt2pp: Glucuronate transport in via proton symport O-Desmethylepigalantamine Glucuronide, periplasmatic | H+ [periplasm] + O-Desmethylepigalantamine Glucuronide [periplasm] → H+ [cytosol] + O-Desmethylepigalantamine Glucuronide [cytosol] | several | - | - | -
ODSM_EGLTMNtepp: beta-glucuronidase reaction product export O-Desmethylepigalantamine, periplasmatic | O-Desmethylepigalantamine [cytosol] → O-Desmethylepigalantamine [periplasm] | several | - | - | -
ODSM_EGLTMNtex: O-Desmethylepigalantamine diffusion extracellular to periplasm | O-Desmethylepigalantamine [extracellular space] ⇌ O-Desmethylepigalantamine [periplasm] | several | - | - | -
ODSM_GLTMN_GLCtex: O-Desmethylgalantamine Glucuronide diffusion extracellular to periplasm | O-Desmethylgalantamine Glucuronide [extracellular space] ⇌ O-Desmethylgalantamine Glucuronide [periplasm] | several | - | - | -
ODSM_GLTMN_GLCt2pp: Glucuronate transport in via proton symport O-Desmethylgalantamine Glucuronide, periplasmatic | H+ [periplasm] + O-Desmethylgalantamine Glucuronide [periplasm] → H+ [cytosol] + O-Desmethylgalantamine Glucuronide [cytosol] | several | - | - | -
ODSM_GLTMNtepp: beta-glucuronidase reaction product export O-Desmethylgalantamine, periplasmatic | O-Desmethylgalantamine [cytosol] → O-Desmethylgalantamine [periplasm] | several | - | - | -
ODSM_GLTMNtex: O-Desmethylgalantamine diffusion extracellular to periplasm | O-Desmethylgalantamine [extracellular space] ⇌ O-Desmethylgalantamine [periplasm] | several | - | - | -
OH_ETR_GLCtex: Etravarine Monohydroxylated Glucuronide (M7) diffusion extracellular to periplasm | Etravarine Monohydroxylated Glucuronide (M7) [extracellular space] ⇌ Etravarine Monohydroxylated Glucuronide (M7) [periplasm] | several | - | - | -
OH_ETR_GLCt2pp: Glucuronate transport in via proton symport Etravarine Monohydroxylated Glucuronide (M7), periplasmatic | H+ [periplasm] + Etravarine Monohydroxylated Glucuronide (M7) [periplasm] → H+ [cytosol] + Etravarine Monohydroxylated Glucuronide (M7) [cytosol] | several | - | - | -
OH_ETRtepp: beta-glucuronidase reaction product export Etravarine Monohydroxylated (M1  M2  M3), periplasmatic | Etravarine Monohydroxylated (M1, M2, M3) [cytosol] → Etravarine Monohydroxylated (M1, M2, M3) [periplasm] | several | - | - | -
OH_ETRtex: Etravarine Monohydroxylated (M1, M2, M3) diffusion extracellular to periplasm | Etravarine Monohydroxylated (M1, M2, M3) [extracellular space] ⇌ Etravarine Monohydroxylated (M1, M2, M3) [periplasm] | several | - | - | -
OH_PBL_GLCtex: Phenobarbital O-Glucuronide diffusion extracellular to periplasm | Phenobarbital O-Glucuronide [extracellular space] ⇌ Phenobarbital O-Glucuronide [periplasm] | several | - | - | -
OH_PBL_GLCt2pp: Glucuronate transport in via proton symport Phenobarbital O-Glucuronide, periplasmatic | H+ [periplasm] + Phenobarbital O-Glucuronide [periplasm] → H+ [cytosol] + Phenobarbital O-Glucuronide [cytosol] | several | - | - | -
OH_PBLtepp: beta-glucuronidase reaction product export P-Hydroxyphenobarbital, periplasmatic | P-Hydroxyphenobarbital [cytosol] → P-Hydroxyphenobarbital [periplasm] | several | - | - | -
OH_PBLtex: P-Hydroxyphenobarbital diffusion extracellular to periplasm | P-Hydroxyphenobarbital [extracellular space] ⇌ P-Hydroxyphenobarbital [periplasm] | several | - | - | -
OXAtepp: Oxalate secretion by diffusion, periplasmatic | oxalate(2-) [cytosol] → oxalate(2-) [periplasm] | several | - | - | -
OXAtex: oxalate(2-) diffusion extracellular to periplasm | oxalate(2-) [extracellular space] ⇌ oxalate(2-) [periplasm] | several | - | - | -
PACtex: phenylacetate diffusion extracellular to periplasm | phenylacetate [extracellular space] ⇌ phenylacetate [periplasm] | several | - | - | -
PACt2rpp: phenylacetate transport in via proton symporter, periplasmatic | H+ [periplasm] + phenylacetate [periplasm] ⇌ H+ [cytosol] + phenylacetate [cytosol] | several | - | - | -
PBtex: Lead diffusion extracellular to periplasm | Lead [extracellular space] ⇌ Lead [periplasm] | several | - | - | -
PBtpp: Lead (Pb+2) ABC transporter, periplasmatic | ATP [cytosol] + H2O [cytosol] + Lead [cytosol] → ADP [cytosol] + H+ [cytosol] + Lead [periplasm] + phosphate [cytosol] | several | - | - | -
PCRESOLtex: p-Cresol diffusion extracellular to periplasm | p-Cresol [extracellular space] ⇌ p-Cresol [periplasm] | several | - | - | -
PCRESOLt2rpp: p-cresol transport via proton symport, periplasmatic | H+ [periplasm] + p-Cresol [periplasm] ⇌ H+ [cytosol] + p-Cresol [cytosol] | several | - | - | -
PHEMEtex: Protoheme diffusion extracellular to periplasm | Protoheme [extracellular space] ⇌ Protoheme [periplasm] | several | - | - | -
HEMEtipp: Heme transport via ABC system, periplasmatic | ATP [cytosol] + H2O [cytosol] + Protoheme [periplasm] → ADP [cytosol] + H+ [cytosol] + Protoheme [cytosol] + phosphate [cytosol] | several | - | - | -
PHE_Ltex: L-phenylalanine diffusion extracellular to periplasm | L-phenylalanine [extracellular space] ⇌ L-phenylalanine [periplasm] | several | - | - | -
PHEt2pp: L-phenylalanine transport via proton symport, periplasmatic | H+ [periplasm] + L-phenylalanine [periplasm] → H+ [cytosol] + L-phenylalanine [cytosol] | several | - | - | -
PHEtecpp: Transport of L-Phenylalanine  via Diffusion, periplasmatic | L-phenylalanine [periplasm] ⇌ L-phenylalanine [cytosol] | several | - | - | -
PHPPA_GLCtex: 3-(3-Hydroxyphenyl)Propionate Glucuronide diffusion extracellular to periplasm | 3-(3-Hydroxyphenyl)Propionate Glucuronide [extracellular space] ⇌ 3-(3-Hydroxyphenyl)Propionate Glucuronide [periplasm] | several | - | - | -
PHPPA_GLCt2pp: Glucuronate transport in via proton symport 3-(3-Hydroxyphenyl)Propionate Glucuronide, periplasmatic | H+ [periplasm] + 3-(3-Hydroxyphenyl)Propionate Glucuronide [periplasm] → H+ [cytosol] + 3-(3-Hydroxyphenyl)Propionate Glucuronide [cytosol] | several | - | - | -
PHPPAtepp: beta-glucuronidase reaction product export 3-(3-hydroxyphenyl)propionate, periplasmatic | p-hydroxyphenylpropionic acid [cytosol] → p-hydroxyphenylpropionic acid [periplasm] | several | - | - | -
PHPPAtex: p-hydroxyphenylpropionic acid diffusion extracellular to periplasm | p-hydroxyphenylpropionic acid [extracellular space] ⇌ p-hydroxyphenylpropionic acid [periplasm] | several | - | - | -
PHTN_GLCtex: Phenacetin Glucuronide diffusion extracellular to periplasm | Phenacetin Glucuronide [extracellular space] ⇌ Phenacetin Glucuronide [periplasm] | several | - | - | -
PHTN_GLCt2pp: Glucuronate transport in via proton symport Phenacetin Glucuronide, periplasmatic | H+ [periplasm] + Phenacetin Glucuronide [periplasm] → H+ [cytosol] + Phenacetin Glucuronide [cytosol] | several | - | - | -
PIMEtex: Pimelate diffusion extracellular to periplasm | Pimelate [extracellular space] ⇌ Pimelate [periplasm] | several | - | - | -
PIMEtrpp: pimelate transport via diffusion, reversible, periplasmatic | Pimelate [periplasm] ⇌ Pimelate [cytosol] | several | - | - | -
PIabcpp: phosphate transport via ABC system, periplasmatic | ATP [cytosol] + H2O [cytosol] + phosphate [periplasm] → ADP [cytosol] + H+ [cytosol] + 2 phosphate [cytosol] | several | - | - | -
PIt6bipp: PIt6b irreversible, periplasmatic | H+ [periplasm] + phosphate [periplasm] → H+ [cytosol] + phosphate [cytosol] | several | - | - | -
PIt7irpp: PIt7ir, periplasmatic | 3 Sodium [periplasm] + phosphate [periplasm] → 3 Sodium [cytosol] + phosphate [cytosol] | several | - | - | -
PItex: hydrogenphosphate diffusion extracellular to periplasm | phosphate [extracellular space] ⇌ phosphate [periplasm] | several | - | - | -
PNTO_Rtex: (R)-Pantothenate diffusion extracellular to periplasm | (R)-Pantothenate [extracellular space] ⇌ (R)-Pantothenate [periplasm] | several | - | - | -
PNTOt4pp: Pantothenate sodium symporter, periplasmatic | Sodium [periplasm] + (R)-Pantothenate [periplasm] → Sodium [cytosol] + (R)-Pantothenate [cytosol] | several | - | - | -
PPAt2rpp: Propionate transport via proton symport reversible, periplasmatic | H+ [cytosol] + Propionate [cytosol] ⇌ H+ [periplasm] + Propionate [periplasm] | several | - | - | -
PPAtex: propionate diffusion extracellular to periplasm | Propionate [extracellular space] ⇌ Propionate [periplasm] | several | - | - | -
PPItepp: Diphosphate exporter, periplasmatic | Diphosphate [cytosol] → Diphosphate [periplasm] | several | - | - | -
PPItex: Diphosphate diffusion extracellular to periplasm | Diphosphate [extracellular space] ⇌ Diphosphate [periplasm] | several | - | - | -
PPPNtex: Phenylpropanoate diffusion extracellular to periplasm | Phenylpropanoate [extracellular space] ⇌ Phenylpropanoate [periplasm] | several | - | - | -
PPPNt2rpp: 3-phenylpropionate transport via proton symport, reversible, periplasmatic | H+ [periplasm] + Phenylpropanoate [periplasm] ⇌ H+ [cytosol] + Phenylpropanoate [cytosol] | several | - | - | -
PROB_GLCtex: Probenecid Acyl Beta-D-Glucuronide diffusion extracellular to periplasm | Probenecid Acyl Beta-D-Glucuronide [extracellular space] ⇌ Probenecid Acyl Beta-D-Glucuronide [periplasm] | several | - | - | -
PROB_GLCt2pp: Glucuronate transport in via proton symport Probenecid Acyl Beta-D-Glucuronide, periplasmatic | H+ [periplasm] + Probenecid Acyl Beta-D-Glucuronide [periplasm] → H+ [cytosol] + Probenecid Acyl Beta-D-Glucuronide [cytosol] | several | - | - | -
PROBtepp: beta-glucuronidase reaction product export Probenecid, periplasmatic | Probenecid [cytosol] → Probenecid [periplasm] | several | - | - | -
PROBtex: Probenecid diffusion extracellular to periplasm | Probenecid [extracellular space] ⇌ Probenecid [periplasm] | several | - | - | -
PRONT_GLCtex: Prontosil Glucuronide diffusion extracellular to periplasm | Prontosil Glucuronide [extracellular space] ⇌ Prontosil Glucuronide [periplasm] | several | - | - | -
PRONT_GLCt2pp: Glucuronate transport in via proton symport Prontosil Glucuronide, periplasmatic | H+ [periplasm] + Prontosil Glucuronide [periplasm] → H+ [cytosol] + Prontosil Glucuronide [cytosol] | several | - | - | -
PRONTtepp: beta-glucuronidase reaction product export Prontosil, periplasmatic | Prontosil [cytosol] → Prontosil [periplasm] | several | - | - | -
PRONTtex: Prontosil diffusion extracellular to periplasm | Prontosil [extracellular space] ⇌ Prontosil [periplasm] | several | - | - | -
PROPL_GLCtex: Propranolol Glucuronide diffusion extracellular to periplasm | Propranolol Glucuronide [extracellular space] ⇌ Propranolol Glucuronide [periplasm] | several | - | - | -
PROPL_GLCt2pp: Glucuronate transport in via proton symport Propranolol Glucuronide, periplasmatic | H+ [periplasm] + Propranolol Glucuronide [periplasm] → H+ [cytosol] + Propranolol Glucuronide [cytosol] | several | - | - | -
PROPLtepp: beta-glucuronidase reaction product export Propranolol, periplasmatic | Propranolol [cytosol] → Propranolol [periplasm] | several | - | - | -
PROPLtex: Propranolol diffusion extracellular to periplasm | Propranolol [extracellular space] ⇌ Propranolol [periplasm] | several | - | - | -
PRO_Ltex: L-proline diffusion extracellular to periplasm | L-proline [extracellular space] ⇌ L-proline [periplasm] | several | - | - | -
PROPAT4tepp: Transport of Proline via Pat4, periplasmatic | L-proline [periplasm] ⇌ L-proline [cytosol] | several | - | - | -
PROabcpp: L-proline transport via ABC system, periplasmatic | ATP [cytosol] + H2O [cytosol] + L-proline [periplasm] → ADP [cytosol] + H+ [cytosol] + phosphate [cytosol] + L-proline [cytosol] | several | - | - | -
PROt2pp: L proline transport in via proton symport, periplasmatic | H+ [periplasm] + L-proline [periplasm] → H+ [cytosol] + L-proline [cytosol] | several | - | - | -
PROt4pp: Na+/Proline-L Symporter, periplasmatic | Sodium [periplasm] + L-proline [periplasm] → Sodium [cytosol] + L-proline [cytosol] | several | - | - | -
PRX_MII_GLCtex: Paroxetine Mii Glucuronide diffusion extracellular to periplasm | Paroxetine Mii Glucuronide [extracellular space] ⇌ Paroxetine Mii Glucuronide [periplasm] | several | - | - | -
PRX_MII_GLCt2pp: Glucuronate transport in via proton symport Paroxetine Mii Glucuronide, periplasmatic | H+ [periplasm] + Paroxetine Mii Glucuronide [periplasm] → H+ [cytosol] + Paroxetine Mii Glucuronide [cytosol] | several | - | - | -
PRX_MIItepp: beta-glucuronidase reaction product export Paroxetine Mii, periplasmatic | Paroxetine Mii [cytosol] → Paroxetine Mii [periplasm] | several | - | - | -
PRX_MIItex: Paroxetine Mii diffusion extracellular to periplasm | Paroxetine Mii [extracellular space] ⇌ Paroxetine Mii [periplasm] | several | - | - | -
PRX_MI_GLCtex: Paroxetine Mi Glucuronide diffusion extracellular to periplasm | Paroxetine Mi Glucuronide [extracellular space] ⇌ Paroxetine Mi Glucuronide [periplasm] | several | - | - | -
PRX_MI_GLCt2pp: Glucuronate transport in via proton symport Paroxetine Mi Glucuronide, periplasmatic | H+ [periplasm] + Paroxetine Mi Glucuronide [periplasm] → H+ [cytosol] + Paroxetine Mi Glucuronide [cytosol] | several | - | - | -
PRX_MItepp: beta-glucuronidase reaction product export Paroxetine Mi, periplasmatic | Paroxetine Mi [cytosol] → Paroxetine Mi [periplasm] | several | - | - | -
PRX_MItex: Paroxetine Mi diffusion extracellular to periplasm | Paroxetine Mi [extracellular space] ⇌ Paroxetine Mi [periplasm] | several | - | - | -
PTVSTGLUCtex: pitavastatin-glucuronide diffusion extracellular to periplasm | pitavastatin-glucuronide [extracellular space] ⇌ pitavastatin-glucuronide [periplasm] | several | - | - | -
PTVSTGLUCt2pp: Glucuronate transport in via proton symport pitavastatin-glucuronide, periplasmatic | H+ [periplasm] + pitavastatin-glucuronide [periplasm] → H+ [cytosol] + pitavastatin-glucuronide [cytosol] | several | - | - | -
PTVSTtepp: beta-glucuronidase reaction product export pitavastatin, periplasmatic | pitavastatin [cytosol] → pitavastatin [periplasm] | several | - | - | -
PTVSTtex: pitavastatin diffusion extracellular to periplasm | pitavastatin [extracellular space] ⇌ pitavastatin [periplasm] | several | - | - | -
PVSGLUCtex: pravastatin glucuronide diffusion extracellular to periplasm | pravastatin glucuronide [extracellular space] ⇌ pravastatin glucuronide [periplasm] | several | - | - | -
PVSGLUCt2pp: Glucuronate transport in via proton symport pravastatin glucuronide, periplasmatic | H+ [periplasm] + pravastatin glucuronide [periplasm] → H+ [cytosol] + pravastatin glucuronide [cytosol] | several | - | - | -
PVStepp: beta-glucuronidase reaction product export pravastatin, periplasmatic | pravastatin [cytosol] → pravastatin [periplasm] | several | - | - | -
PVStex: pravastatin diffusion extracellular to periplasm | pravastatin [extracellular space] ⇌ pravastatin [periplasm] | several | - | - | -
PYDAMtex: Pyridoxamine diffusion extracellular to periplasm | Pyridoxamine [extracellular space] ⇌ Pyridoxamine [periplasm] | several | - | - | -
PYDAMabcpp: Pyridoxamine transport via ECF transporter, periplasmatic | ATP [cytosol] + H2O [cytosol] + Pyridoxamine [periplasm] → ADP [cytosol] + H+ [cytosol] + phosphate [cytosol] + Pyridoxamine [cytosol] | several | - | - | -
PYDXNtex: Pyridoxine diffusion extracellular to periplasm | Pyridoxine [extracellular space] ⇌ Pyridoxine [periplasm] | several | - | - | -
PYDXNabcpp: Pyridoxine transport via ECF transporter, periplasmatic | ATP [cytosol] + H2O [cytosol] + Pyridoxine [periplasm] → ADP [cytosol] + H+ [cytosol] + phosphate [cytosol] + Pyridoxine [cytosol] | several | - | - | -
PYDXtex: Pyridoxal diffusion extracellular to periplasm | Pyridoxal [extracellular space] ⇌ Pyridoxal [periplasm] | several | - | - | -
PYDXabcpp: Pyridoxal transport via ECF transporter, periplasmatic | ATP [cytosol] + H2O [cytosol] + Pyridoxal [periplasm] → ADP [cytosol] + H+ [cytosol] + phosphate [cytosol] + Pyridoxal [cytosol] | several | - | - | -
R406_GLCtex: Lactam N-Glucuronide Of R406 diffusion extracellular to periplasm | Lactam N-Glucuronide Of R406 [extracellular space] ⇌ Lactam N-Glucuronide Of R406 [periplasm] | several | - | - | -
R406_GLCt2pp: Glucuronate transport in via proton symport Lactam N-Glucuronide Of R406, periplasmatic | H+ [periplasm] + Lactam N-Glucuronide Of R406 [periplasm] → H+ [cytosol] + Lactam N-Glucuronide Of R406 [cytosol] | several | - | - | -
R406tepp: beta-glucuronidase reaction product export R406, periplasmatic | R406 [cytosol] → R406 [periplasm] | several | - | - | -
R406tex: R406 diffusion extracellular to periplasm | R406 [extracellular space] ⇌ R406 [periplasm] | several | - | - | -
R529_GLCtex: Glucuronide R529 diffusion extracellular to periplasm | Glucuronide R529 [extracellular space] ⇌ Glucuronide R529 [periplasm] | several | - | - | -
R529_GLCt2pp: Glucuronate transport in via proton symport Glucuronide R529, periplasmatic | H+ [periplasm] + Glucuronide R529 [periplasm] → H+ [cytosol] + Glucuronide R529 [cytosol] | several | - | - | -
R529tepp: beta-glucuronidase reaction product export R529, periplasmatic | R529 [cytosol] → R529 [periplasm] | several | - | - | -
R529tex: R529 diffusion extracellular to periplasm | R529 [extracellular space] ⇌ R529 [periplasm] | several | - | - | -
R788tex: R788 (Fostamatinib) diffusion extracellular to periplasm | R788 (Fostamatinib) [extracellular space] ⇌ R788 (Fostamatinib) [periplasm] | several | - | - | -
REGFNB_GLCtex: regorafenib-N-?î?Ö-glucuronide diffusion extracellular to periplasm | regorafenib-N-ß-glucuronide [extracellular space] ⇌ regorafenib-N-ß-glucuronide [periplasm] | several | - | - | -
REGFNB_GLCt2pp: Glucuronate transport in via proton symport regorafenib-glucuronide, periplasmatic | H+ [periplasm] + regorafenib-N-ß-glucuronide [periplasm] → H+ [cytosol] + regorafenib-N-ß-glucuronide [cytosol] | several | - | - | -
REGFNBtepp: beta-glucuronidase reaction product export regorafenib, periplasmatic | Regorafenib [cytosol] → Regorafenib [periplasm] | several | - | - | -
REGFNBtex: Regorafenib diffusion extracellular to periplasm | Regorafenib [extracellular space] ⇌ Regorafenib [periplasm] | several | - | - | -
REP_GLCtex: Repaglinide Acyl-Beta-D-Glucuronide diffusion extracellular to periplasm | Repaglinide Acyl-Beta-D-Glucuronide [extracellular space] ⇌ Repaglinide Acyl-Beta-D-Glucuronide [periplasm] | several | - | - | -
REP_GLCt2pp: Glucuronate transport in via proton symport Repaglinide Acyl-Beta-D-Glucuronide, periplasmatic | H+ [periplasm] + Repaglinide Acyl-Beta-D-Glucuronide [periplasm] → H+ [cytosol] + Repaglinide Acyl-Beta-D-Glucuronide [cytosol] | several | - | - | -
REPtepp: beta-glucuronidase reaction product export Repaglinide, periplasmatic | Repaglinide [cytosol] → Repaglinide [periplasm] | several | - | - | -
REPtex: Repaglinide diffusion extracellular to periplasm | Repaglinide [extracellular space] ⇌ Repaglinide [periplasm] | several | - | - | -
RIBFLVtex: Riboflavin diffusion extracellular to periplasm | Riboflavin [extracellular space] ⇌ Riboflavin [periplasm] | several | - | - | -
RIBFLVt2rpp: riboflavin transport in via proton symport reversible, periplasmatic | H+ [periplasm] + Riboflavin [periplasm] ⇌ H+ [cytosol] + Riboflavin [cytosol] | several | - | - | -
RIB_Dtex: D-ribose diffusion extracellular to periplasm | D-ribose [extracellular space] ⇌ D-ribose [periplasm] | several | - | - | -
RIBabcpp: D-ribose transport via ABC system, periplasmatic | ATP [cytosol] + H2O [cytosol] + D-ribose [periplasm] → ADP [cytosol] + H+ [cytosol] + phosphate [cytosol] + D-ribose [cytosol] | several | 3.6.3.17 | - | -
RIBABCtepp: D-ribose transport out via ABC system, periplasmatic | ATP [cytosol] + H2O [cytosol] + D-ribose [cytosol] → ADP [cytosol] + H+ [cytosol] + phosphate [cytosol] + D-ribose [periplasm] | several | - | - | -
RMNtex: L-Rhamnose diffusion extracellular to periplasm | L-Rhamnose [extracellular space] ⇌ L-Rhamnose [periplasm] | several | - | - | -
RMNt2pp: L-rhamnose transport via proton symport, periplasmatic | H+ [periplasm] + L-Rhamnose [periplasm] ⇌ H+ [cytosol] + L-Rhamnose [cytosol] | several | - | - | -
RPN_104557_CB_GLCtex: SKF 104557 Carbamyl Glucuronide diffusion extracellular to periplasm | SKF 104557 Carbamyl Glucuronide [extracellular space] ⇌ SKF 104557 Carbamyl Glucuronide [periplasm] | several | - | - | -
RPN_104557_CB_GLCt2pp: Glucuronate transport in via proton symport SKF 104557 Carbamyl Glucuronide, periplasmatic | H+ [periplasm] + SKF 104557 Carbamyl Glucuronide [periplasm] → H+ [cytosol] + SKF 104557 Carbamyl Glucuronide [cytosol] | several | - | - | -
RPN_104557tepp: beta-glucuronidase reaction product export SKF 104557  (N-Despropyl Ropinirole), periplasmatic | SKF 104557 (N-Despropyl Ropinirole) [cytosol] → SKF 104557 (N-Despropyl Ropinirole) [periplasm] | several | - | - | -
RPN_104557tex: SKF 104557  (N-Despropyl Ropinirole) diffusion extracellular to periplasm | SKF 104557 (N-Despropyl Ropinirole) [extracellular space] ⇌ SKF 104557 (N-Despropyl Ropinirole) [periplasm] | several | - | - | -
RPN_96990_GLCtex: SKF 96990 Glucuronide diffusion extracellular to periplasm | SKF 96990 Glucuronide [extracellular space] ⇌ SKF 96990 Glucuronide [periplasm] | several | - | - | -
RPN_96990_GLCt2pp: Glucuronate transport in via proton symport SKF 96990 Glucuronide, periplasmatic | H+ [periplasm] + SKF 96990 Glucuronide [periplasm] → H+ [cytosol] + SKF 96990 Glucuronide [cytosol] | several | - | - | -
RPN_96990tepp: beta-glucuronidase reaction product export SKF 96990, periplasmatic | SKF 96990 [cytosol] → SKF 96990 [periplasm] | several | - | - | -
RPN_96990tex: SKF 96990 diffusion extracellular to periplasm | SKF 96990 [extracellular space] ⇌ SKF 96990 [periplasm] | several | - | - | -
RPN_OH_GLCtex: SKF 89124 Glucuronide diffusion extracellular to periplasm | SKF 89124 Glucuronide [extracellular space] ⇌ SKF 89124 Glucuronide [periplasm] | several | - | - | -
RPN_OH_GLCt2pp: Glucuronate transport in via proton symport SKF 89124 Glucuronide, periplasmatic | H+ [periplasm] + SKF 89124 Glucuronide [periplasm] → H+ [cytosol] + SKF 89124 Glucuronide [cytosol] | several | - | - | -
RPN_OHtepp: beta-glucuronidase reaction product export Hydroxy Ropinirole, periplasmatic | Hydroxy Ropinirole [cytosol] → Hydroxy Ropinirole [periplasm] | several | - | - | -
RPN_OHtex: Hydroxy Ropinirole diffusion extracellular to periplasm | Hydroxy Ropinirole [extracellular space] ⇌ Hydroxy Ropinirole [periplasm] | several | - | - | -
RSVGLUCtex: rosuvastatin-glucuronide diffusion extracellular to periplasm | rosuvastatin-glucuronide [extracellular space] ⇌ rosuvastatin-glucuronide [periplasm] | several | - | - | -
RSVGLUCt2pp: Glucuronate transport in via proton symport rosuvastatin-glucuronide, periplasmatic | H+ [periplasm] + rosuvastatin-glucuronide [periplasm] → H+ [cytosol] + rosuvastatin-glucuronide [cytosol] | several | - | - | -
RSVtepp: beta-glucuronidase reaction product export rosuvastatin, periplasmatic | rosuvastatin [cytosol] → rosuvastatin [periplasm] | several | - | - | -
RSVtex: rosuvastatin diffusion extracellular to periplasm | rosuvastatin [extracellular space] ⇌ rosuvastatin [periplasm] | several | - | - | -
R_6OH_WARF_GLCtex: R-6-Hydroxywarfarin Glucuronate diffusion extracellular to periplasm | R-6-Hydroxywarfarin Glucuronate [extracellular space] ⇌ R-6-Hydroxywarfarin Glucuronate [periplasm] | several | - | - | -
R_6OH_WARF_GLCt2pp: Glucuronate transport in via proton symport R-6-Hydroxywarfarin Glucuronate, periplasmatic | R-6-Hydroxywarfarin Glucuronate [periplasm] + H+ [periplasm] → R-6-Hydroxywarfarin Glucuronate [cytosol] + H+ [cytosol] | several | - | - | -
R_6OH_WARFtepp: beta-glucuronidase reaction product export R-6-Hydroxywarfarin, periplasmatic | R-6-Hydroxywarfarin [cytosol] → R-6-Hydroxywarfarin [periplasm] | several | - | - | -
R_6OH_WARFtex: R-6-Hydroxywarfarin diffusion extracellular to periplasm | R-6-Hydroxywarfarin [extracellular space] ⇌ R-6-Hydroxywarfarin [periplasm] | several | - | - | -
R_7OH_WARF_GLCtex: R-7-Hydroxy Warfarin Glucuronate diffusion extracellular to periplasm | R-7-Hydroxy Warfarin Glucuronate [extracellular space] ⇌ R-7-Hydroxy Warfarin Glucuronate [periplasm] | several | - | - | -
R_7OH_WARF_GLCt2pp: Glucuronate transport in via proton symport R-7-Hydroxy Warfarin Glucuronate, periplasmatic | R-7-Hydroxy Warfarin Glucuronate [periplasm] + H+ [periplasm] → R-7-Hydroxy Warfarin Glucuronate [cytosol] + H+ [cytosol] | several | - | - | -
R_7OH_WARFtepp: beta-glucuronidase reaction product export R-7-Hydroxywarfarin, periplasmatic | R-7-Hydroxywarfarin [cytosol] → R-7-Hydroxywarfarin [periplasm] | several | - | - | -
R_7OH_WARFtex: R-7-Hydroxywarfarin diffusion extracellular to periplasm | R-7-Hydroxywarfarin [extracellular space] ⇌ R-7-Hydroxywarfarin [periplasm] | several | - | - | -
R_8OH_WARF_GLCtex: R-8-Hydroxywarfarin Glucuronate diffusion extracellular to periplasm | R-8-Hydroxywarfarin Glucuronate [extracellular space] ⇌ R-8-Hydroxywarfarin Glucuronate [periplasm] | several | - | - | -
R_8OH_WARF_GLCt2pp: Glucuronate transport in via proton symport R-8-Hydroxywarfarin Glucuronate, periplasmatic | R-8-Hydroxywarfarin Glucuronate [periplasm] + H+ [periplasm] → R-8-Hydroxywarfarin Glucuronate [cytosol] + H+ [cytosol] | several | - | - | -
R_8OH_WARFtepp: beta-glucuronidase reaction product export R-8-Hydroxywarfarin, periplasmatic | R-8-Hydroxywarfarin [cytosol] → R-8-Hydroxywarfarin [periplasm] | several | - | - | -
R_8OH_WARFtex: R-8-Hydroxywarfarin diffusion extracellular to periplasm | R-8-Hydroxywarfarin [extracellular space] ⇌ R-8-Hydroxywarfarin [periplasm] | several | - | - | -
SALCNtex: Salicin diffusion extracellular to periplasm | Salicin [extracellular space] ⇌ Salicin [periplasm] | several | - | - | -
SALCptspp: salicin transport via PEP:Pyr PTS, periplasmatic | Phosphoenolpyruvate [cytosol] + Salicin [periplasm] → Pyruvate [cytosol] + Salicin 6-phosphate [cytosol] | several | - | - | -
SBT_Dtex: D-glucitol diffusion extracellular to periplasm | D-glucitol [extracellular space] ⇌ D-glucitol [periplasm] | several | - | - | -
SBTptspp: D sorbitol transport via PEPPyr PTS, periplasmatic | Phosphoenolpyruvate [cytosol] + D-glucitol [periplasm] → Pyruvate [cytosol] + D-Sorbitol 6-phosphate [cytosol] | several | - | - | -
SB_611855tepp: beta-glucuronidase reaction product export Sb-611855 (Intermediate Of M3), periplasmatic | Sb-611855 (Intermediate Of M3) [cytosol] → Sb-611855 (Intermediate Of M3) [periplasm] | several | - | - | -
SB_611855tex: Sb-611855 (Intermediate Of M3) diffusion extracellular to periplasm | Sb-611855 (Intermediate Of M3) [extracellular space] ⇌ Sb-611855 (Intermediate Of M3) [periplasm] | several | - | - | -
SB_Ytepp: beta-glucuronidase reaction product export Sb_Y (Intermediate Of M4), periplasmatic | Sb_Y (Intermediate Of M4) [cytosol] → Sb_Y (Intermediate Of M4) [periplasm] | several | - | - | -
SB_Ytex: Sb_Y (Intermediate Of M4) diffusion extracellular to periplasm | Sb_Y (Intermediate Of M4) [extracellular space] ⇌ Sb_Y (Intermediate Of M4) [periplasm] | several | - | - | -
SCH_488128tex: SCH 488128 diffusion extracellular to periplasm | SCH 488128 [extracellular space] ⇌ SCH 488128 [periplasm] | several | - | - | -
SCH_488128t2pp: Glucuronate transport in via proton symport SCH 488128, periplasmatic | H+ [periplasm] + SCH 488128 [periplasm] → H+ [cytosol] + SCH 488128 [cytosol] | several | - | - | -
SCH_57871_GLCtex: SCH 57871 Glucuronide diffusion extracellular to periplasm | SCH 57871 Glucuronide [extracellular space] ⇌ SCH 57871 Glucuronide [periplasm] | several | - | - | -
SCH_57871_GLCt2pp: Glucuronate transport in via proton symport SCH 57871 Glucuronide, periplasmatic | H+ [periplasm] + SCH 57871 Glucuronide [periplasm] → H+ [cytosol] + SCH 57871 Glucuronide [cytosol] | several | - | - | -